Pentose Phosphate Pathway in an organism or community that the file does not name
Subsystem of iAI558 (Fxe/biomodels), a genome-scale metabolic model of an organism or community that the file does not name. It holds 13 reactions and 10 genes.

1. 4-Hydroxy-2-oxoglutarate glyoxylate-lyase, EC 4.1.3.16
   D-4-Hydroxy-2-oxoglutarate <-> Pyroracemic-acid + Glyoxylic acid  (cytoplasm)
   Genes: Moth_0420

2. 2-dehydro-3-deoxy-D-gluconate-6-phosphate, EC 4.1.2.14
   2-keto-3-deoxy-6-phospho-gluconate <-> Pyroracemic-acid + Glyceraldehyde-3-phosphate  (cytoplasm)
   Genes: Moth_0420

3. transaldolase, EC 2.2.1.2
   Glyceraldehyde-3-phosphate + sedoheptulose-7-phosphate <-> D-Erythrose4-phosphate + D-fructose-6-phosphate  (cytoplasm)
   Genes: Moth_2403

4. D-erythrose 4-phosphate:NAD+ oxidoreductase, EC 1.2.1.72
   H2O + Nicotinamideadeninedinucleotide + D-Erythrose4-phosphate <-> 2 H+ + Nicotinamideadeninedinucleotide-reduced + 4-Phosphoerythronate  (cytoplasm)
   Genes: Moth_0262

5. transketolase, EC 2.2.1.1
   Glyceraldehyde-3-phosphate + D-fructose-6-phosphate <-> D-xylulose-5-phosphate + D-Erythrose4-phosphate  (cytoplasm)
   Genes: (Moth_0237) or (Moth_0236)

6. D-Ribulose-5-phosphate 3-epimerase, EC 5.1.3.1
   D-Ribulose5-phosphate <-> D-xylulose-5-phosphate  (cytoplasm)
   Genes: Moth_0914

7. transketolase, EC 2.2.1.1
   Glyceraldehyde-3-phosphate + sedoheptulose-7-phosphate <-> D-xylulose-5-phosphate + ribose-5-phosphate  (cytoplasm)
   Genes: (Moth_0237) or (Moth_0236)

8. D-Ribose-5-phosphate ketol-isomerase, EC 5.3.1.6
   ribose-5-phosphate <-> D-Ribulose5-phosphate  (cytoplasm)
   Genes: Moth_2392

9. ATP:GTP 3'-pyrophosphotransferase, EC 2.7.6.5
   Adenosine-5'-triphosphate + GTP <-> Adenosine-5'-phosphate + Guanosine-5'-triphosphate,3'-diphosphate  (cytoplasm)
   Genes: Moth_1680

10. 6-Phospho-D-gluconate:NADP+ 2-oxidoreductase (decarboxylating), EC 1.1.1.44
   Nicotinamideadeninedinucleotidephosphate + 6-Phospho-D-gluconate -> Nicotinamideadeninedinucleotidephosphate-reduced + Carbon-dioxide + D-Ribulose5-phosphate  (cytoplasm)
   Genes: Moth_1283

11. glucose 6-phosphate dehydrogenase, EC 1.1.1.49
   Nicotinamideadeninedinucleotidephosphate + glucose-6-phosphate <-> Nicotinamideadeninedinucleotidephosphate-reduced + H+ + 6-phospho-D-glucono-1-5-lactone  (cytoplasm)
   Genes: Moth_2302

12. beta-D-Glucose-6-phosphate:NADP+ 1-oxoreductase, EC 1.1.1.49
   Nicotinamideadeninedinucleotidephosphate + beta-D-Glucose-6-phosphate <-> Nicotinamideadeninedinucleotidephosphate-reduced + H+ + 6-phospho-D-glucono-1-5-lactone  (cytoplasm)
   Genes: Moth_2302

13. D-Glucose-6-phosphate:NADP+ 1-oxoreductase, EC 1.1.1.49
   Nicotinamideadeninedinucleotidephosphate + glucose-6-phosphate <-> Nicotinamideadeninedinucleotidephosphate-reduced + H+ + 6-phospho-D-glucono-1-5-lactone  (cytoplasm)
   Genes: Moth_2302